Cardiolipin Biosynthesis CL(18:0/18:2(9Z,12Z)/18:3(9Z,12Z,15Z)/20:1(11Z)) (SMP0081414, PW082430)

Organism: Arabidopsis thaliana
Category: Metabolite Pathway / Metabolic

Reactions and transport:
1. NADH + Dihydroxyacetone phosphate + Hydrogen Ion => NAD + Glycerol 3-phosphate; enzyme: Glycerol-3-phosphate dehydrogenase [NAD(+)], chloroplastic (DHAPRD)
2. Stearoyl-CoA + Glycerol 3-phosphate => Coenzyme A + LPA(18:0/0:0); enzyme: glycerol-3-phosphate acyltransferase 1 (GPAT1)
3. Linoleoyl-CoA + LPA(18:0/0:0) => Coenzyme A + PA(18:0/18:2(9Z,12Z)); enzyme: 1-acyl-sn-glycerol-3-phosphate acyltransferase 3 (LPAT3)
4. Transport: PA(18:0/18:2(9Z,12Z)) [Mitochondrial Outer Membrane] => PA(18:0/18:2(9Z,12Z)) [Mitochondrial Inner Membrane]
5. Cytidine triphosphate + PA(18:0/18:2(9Z,12Z)) => CDP-DG(18:0/18:2(9Z,12Z)) + Pyrophosphate; enzyme: Phosphatidate cytidylyltransferase 1 (CDS1); EC 2.7.7.41
6. CDP-DG(18:0/18:2(9Z,12Z)) + Glycerol 3-phosphate => Cytidine monophosphate + PGP(18:0/18:2(9Z,12Z)); enzyme: CDP-diacylglycerol--glycerol-3-phosphate 3-phosphatidyltransferase 1, chloroplastic (PGP1); EC 2.7.8.5
7. Water + PGP(18:0/18:2(9Z,12Z)) => PG(18:0/18:2(9Z,12Z)) + Phosphate; enzyme: Putative dual specificity protein phosphatase DSP8 (AT2G35680)
8. PG(18:0/18:2(9Z,12Z)) + CDP-DG(18:3(9Z,12Z,15Z)/20:1(11Z)) => Cytidine monophosphate + CL(18:0/18:2(9Z,12Z)/18:3(9Z,12Z,15Z)/20:1(11Z)); enzyme: Cardiolipin synthase (CMP-forming), mitochondrial (CLS)

Linked pathways:
Glycolysis via Dihydroxyacetone phosphate

Proteins:
Cardiolipin synthase (CMP-forming), mitochondrial (CLS, Q93YW7); Phosphatidate cytidylyltransferase 1 (CDS1, O04928); 1-acyl-sn-glycerol-3-phosphate acyltransferase 3 (LPAT3, Q9SYC8); Putative dual specificity protein phosphatase DSP8 (AT2G35680, Q9ZQP1); glycerol-3-phosphate acyltransferase 1 (GPAT1, Q9SHJ5); CDP-diacylglycerol--glycerol-3-phosphate 3-phosphatidyltransferase 1, chloroplastic (PGP1, O80952); Glycerol-3-phosphate dehydrogenase [NAD(+)] 1, chloroplastic (DHAPRD, Q9SCX9)

Metabolites:
CDP-DG(18:0/18:2(9Z,12Z)); CDP-DG(18:3(9Z,12Z,15Z)/20:1(11Z)); CL(18:0/18:2(9Z,12Z)/18:3(9Z,12Z,15Z)/20:1(11Z)); Coenzyme A; Cytidine monophosphate; Cytidine triphosphate; Dihydroxyacetone phosphate; Glycerol 3-phosphate; Hydrogen Ion; LPA(18:0/0:0); Linoleoyl-CoA; NAD; NADH; PA(18:0/18:2(9Z,12Z)); PG(18:0/18:2(9Z,12Z)); PGP(18:0/18:2(9Z,12Z)); Phosphate; Pyrophosphate; Stearoyl-CoA; Water

Description:
Cardiolipin (CL) is an important component of the inner mitochondrial membrane, and it is essential for the optimal function of numerous enzymes that are involved in mitochondrial energy metabolism (Wikipedia). Cardiolipin biosynthesis occurs mainly in the mitochondria. All membrane-localized enzymes are coloured dark green in the image. First, dihydroxyacetone phosphate (or glycerone phosphate) from glycolysis is used by the chloroplastic enzyme glycerol-3-phosphate dehydrogenase [NAD(+)] to synthesize sn-glycerol 3-phosphate. Second, the mitochondrial enzyme glycerol-3-phosphate acyltransferase esterifies an acyl-group to the sn-1 position of sn-glycerol 3-phosphate to form 1-acyl-sn-glycerol 3-phosphate (lysophosphatidic acid or LPA). Third, the enzyme 1-acyl-sn-glycerol-3-phosphate acyltransferase converts LPA into phosphatidic acid (PA or 1,2-diacyl-sn-glycerol 3-phosphate) by esterifying an acyl-group to the sn-2 position of the glycerol backbone. PA is then transferred to the inner mitochondrial membrane to continue cardiolipin synthesis. Fourth, magnesium-dependent phosphatidate cytidylyltransferase catalyzes the conversion of PA into CDP-diacylglycerol. Fifth, CDP-diacylglycerol--glycerol-3-phosphate 3-phosphatidyltransferase synthesizes phosphatidylglycerophosphate (PGP). Sixth, phosphatidylglycerophosphatase and protein-tyrosine phosphatase dephosphorylates PGP to form phosphatidylglycerol (PG). Last, cardiolipin synthase catalyzes the synthesis of cardiolipin by transferring a phosphatidyl group from a second CDP-diacylglycerol to PG. It requires a divalent metal cation cofactor.

References:
PMID 22409430, PMID 22303259, PMID 9628582, PMID 27862469, PMID 14593172, PMID 12897259, PMID 11130712, PMID 14993207, PMID 9085581, PMID 12068104, PMID 10617197